One subsystem of 426430.24 (emmamglass/PATHGENN), a genome-scale metabolic model of Staphylococcus aureus subsp. aureus str. Newman: 13 reactions and 16 genes.
The model file names no subsystems; reactions are grouped by the subsystem or pathway that their identifiers have in BiGG, VMH, KEGG or MetaCyc, so a group may be only a fragment of its pathway.
Identifiers like vhl:BME96_14850 are KEGG genes, often of other species, which seem to stand in for this genome's matching genes.

1. rxn11965, EC 2.7.1.69
   TRHL + Protein N-pros-phosphohistidine <-> Trehalose 6-phosphate + Protein histidine  (cytosol)
   Genes: vhl:BME96_14850 or sac:SACOL0516 or sac:SACOL1457

2. Alpha,Alpha-Trehalose-6-Phosphate Phosphoglucohydrolase, EC 3.2.1.122
   H2O + Trehalose 6-phosphate <-> ALPHA-D-GLUCOSE + 6-O-phosphonato-alpha-D-glucopyranose  (cytosol)
   Genes: sac:SACOL0517

3. maltose glucohydrolase, EC 3.2.1.20
   H2O + Maltose <-> 2 ALPHA-D-GLUCOSE  (cytosol)
   Genes: dco:SAMEA4475696_1400 or sac:SACOL1551

4. R06088, EC 3.2.1.20, 3.2.1.26, 3.2.1.48
   H2O + Sucrose <-> FRUCTOSE + ALPHA-D-GLUCOSE  (cytosol)
   Genes: dco:SAMEA4475696_1400 or sac:SACOL1551 or sax:USA300HOU_2038

5. Hexokinase, EC 2.7.1.1, 2.7.1.4
   ATP + FRUCTOSE <-> ADP + H+ + 6-O-phosphonato-beta-D-fructofuranose  (cytosol)
   Genes: sau:SA1845

6. Protein-N(pai)-phosphohistidine:sugar N(pai)-phosphotransferase, EC 2.7.1.69
   Maltose + Protein N-pros-phosphohistidine <-> maltose-6-phosphate + Protein histidine  (cytosol)
   Genes: vhl:BME96_14850 or sac:SACOL2316 or sac:SACOL1457 or sam:MW0218

7. R06212, EC 2.7.1.69
   Sucrose + Protein N-pros-phosphohistidine <-> 6-Phosphosucrose + Protein histidine  (cytosol)
   Genes: sau:SA0186 or sam:MW2299

8. Sucrose-Phosphatase, EC 3.1.3.24
   H2O + 6-Phosphosucrose -> Phosphate + Sucrose  (cytosol)
   Genes: pdg:BCM40_13665

9. Beta-Fructofuranosidase, EC 3.2.1.26
   H2O + 6-Phosphosucrose <-> D-glucose-6-phosphate + D-Fructose  (cytosol)
   Genes: sax:USA300HOU_2038

10. beta-D-Glucose 1-phosphate 1,6-phosphomutase, EC 5.4.2.6
   beta-D-Glucose 1-phosphate <-> beta-D-Glucose 6-phosphate  (cytosol)
   Genes: fse:DI487_13995

11. UDP glucuronic epimerase, EC 5.1.3.6
   UDPglucuronate <-> UDPgalacturonate  (cytosol)
   Genes: deo:CAY53_10930

12. D-Glucoside glucohydrolase, EC 3.2.1.21
   D-Glucoside + H2O <-> ROH + D-Glucose  (cytosol)
   Genes: mfol:DXT68_14260

13. Cellobiose Glucohydrolase, EC 3.2.1.21
   CELB + H2O <-> 2 beta-D-Glucose  (cytosol)
   Genes: mfol:DXT68_14260

Subsystem: Starch and sucrose metabolism